D-Glutamine and D-glutamate metabolism in Corynebacterium callunae DSM 20147
Subsystem of KBase model GCF_000344785.1, a genome-scale metabolic model of Corynebacterium callunae DSM 20147. It holds 3 reactions and 3 genes.
The model file names no subsystems; reactions are grouped by the subsystem or pathway that their identifiers have in BiGG, VMH, KEGG or MetaCyc, so a group may be only a fragment of its pathway.

1. UDP-N-acetylmuramate:L-alanine ligase (ADP-forming) (rxn02286_c0), EC 6.3.2.8
   ATP + L-Alanine + UDP-MurNAc => ADP + Phosphate + H+ + UDP-N-acetylmuramoyl-L-alanine  (cytosol)
   Genes: H924_RS09170
   KEGG R03193

2. UDP-N-acetylmuramoyl-L-alanine:D-glutamate ligase(ADP-forming) (rxn02008_c0), EC 6.3.2.9
   ATP + D-Glutamate + UDP-N-acetylmuramoyl-L-alanine => ADP + Phosphate + H+ + UDP-N-acetylmuramoyl-L-alanyl-D-glutamate  (cytosol)
   Genes: H924_RS09185
   KEGG R02783

3. glutamate racemase (rxn00193_c0), EC 5.1.1.3
   L-Glutamate <=> D-Glutamate  (cytosol)
   Genes: H924_RS10630
   KEGG R00260

Genes: H924_RS09170, H924_RS09185, H924_RS10630